Biotin metabolism - Ralstonia pickettii 12J
KEGG pathway rpi00780
Organism: Ralstonia pickettii 12J (Prokaryotes > Bacteria > Betaproteobacteria > Ralstonia)
The steps and any description are KEGG's general ones. This genome's genes are matched to them by orthology.
Class: Metabolism > Metabolism of cofactors and vitamins

Biotin biosynthesis, pimeloyl-ACP/CoA => biotin (module M00123, complete in this genome):
(1) Pimeloyl-[acyl-carrier protein] => 8-Amino-7-oxononanoate. Pimeloyl-[acyl-carrier protein] + L-Alanine <=> 8-Amino-7-oxononanoate + Acyl-carrier protein + CO2 (R10124, EC 2.3.1.47). Catalysed by 8-amino-7-oxononanoate synthase: Rpic_1372.
(2) New starting compound: Pimeloyl-CoA => 8-Amino-7-oxononanoate. Pimeloyl-CoA + L-Alanine <=> 8-Amino-7-oxononanoate + CoA + CO2 (R03210, EC 2.3.1.47). Catalysed by 8-amino-7-oxononanoate synthase: Rpic_1372.
(3) 8-Amino-7-oxononanoate => 7,8-Diaminononanoate. S-Adenosyl-L-methionine + 8-Amino-7-oxononanoate <=> S-Adenosyl-4-methylthio-2-oxobutanoate + 7,8-Diaminononanoate (R03231, EC 2.6.1.62). Catalysed by adenosylmethionine---8-amino-7-oxononanoate aminotransferase: Rpic_1371.
(4) 7,8-Diaminononanoate => Dethiobiotin. ATP + 7,8-Diaminononanoate + CO2 <=> ADP + Orthophosphate + Dethiobiotin (R03182, EC 6.3.3.3). Catalysed by dethiobiotin synthetase: Rpic_1373.
(5) Dethiobiotin => Biotin. Dethiobiotin + Sulfur donor + 2 S-Adenosyl-L-methionine + 2 e- + 2 H+ <=> Biotin + 2 L-Methionine + 2 5'-Deoxyadenosine (R01078, EC 2.8.1.6). Catalysed by biotin synthase: Rpic_0117.

Pimeloyl-ACP biosynthesis, BioC-BioH pathway, malonyl-ACP => pimeloyl-ACP (module M00572, partly present):
(1) Malonyl-[acyl-carrier protein] => Malonyl-[acp] methyl ester. S-Adenosyl-L-methionine + Malonyl-[acyl-carrier protein] <=> S-Adenosyl-L-homocysteine + Malonyl-[acp] methyl ester (R09543, EC 2.1.1.197). Catalysed by malonyl-CoA O-methyltransferase: Rpic_0216.
(2) Malonyl-[acp] methyl ester => 3-Ketoglutaryl-[acp] methyl ester. Malonyl-[acp] methyl ester + Malonyl-[acyl-carrier protein] <=> 3-Ketoglutaryl-[acp] methyl ester + CO2 + Acyl-carrier protein (R10115, EC 2.3.1.179, 2.3.1.41). Catalysed by 3-oxoacyl-[acyl-carrier-protein] synthase I: Rpic_0303, Rpic_4771, Rpic_4775; 3-oxoacyl-[acyl-carrier-protein] synthase II: Rpic_0919, Rpic_4774.
(3) 3-Ketoglutaryl-[acp] methyl ester => 3-Hydroxyglutaryl-[acp] methyl ester. 3-Ketoglutaryl-[acp] methyl ester + NADPH + H+ <=> 3-Hydroxyglutaryl-[acp] methyl ester + NADP+ (R10116, EC 1.1.1.100). Catalysed by 3-oxoacyl-[acyl-carrier protein] reductase: Rpic_0416, Rpic_0917, Rpic_1138, Rpic_2383, Rpic_2567, Rpic_3842, Rpic_4773, Rpic_4824.
(4) 3-Hydroxyglutaryl-[acp] methyl ester => Enoylglutaryl-[acp] methyl ester. 3-Hydroxyglutaryl-[acp] methyl ester <=> Enoylglutaryl-[acp] methyl ester + H2O (R10117, EC 4.2.1.59). Catalysed by 3-hydroxyacyl-[acyl-carrier-protein] dehydratase: Rpic_1289.
(5) Enoylglutaryl-[acp] methyl ester => Glutaryl-[acp] methyl ester. Enoylglutaryl-[acp] methyl ester + NADPH + H+ <=> Glutaryl-[acp] methyl ester + NADP+ (R10118, EC 1.3.1.10). Catalysed by enoyl-[acyl-carrier protein] reductase I: Rpic_1013.
(6) Glutaryl-[acp] methyl ester => 3-Ketopimeloyl-[acp] methyl ester. Glutaryl-[acp] methyl ester + Malonyl-[acyl-carrier protein] <=> 3-Ketopimeloyl-[acp] methyl ester + CO2 + Acyl-carrier protein (R10119, EC 2.3.1.179, 2.3.1.41). Catalysed by 3-oxoacyl-[acyl-carrier-protein] synthase I: Rpic_0303, Rpic_4771, Rpic_4775; 3-oxoacyl-[acyl-carrier-protein] synthase II: Rpic_0919, Rpic_4774.
(7) 3-Ketopimeloyl-[acp] methyl ester => 3-Hydroxypimeloyl-[acp] methyl ester. 3-Ketopimeloyl-[acp] methyl ester + NADPH + H+ <=> 3-Hydroxypimeloyl-[acp] methyl ester + NADP+ (R10120, EC 1.1.1.100). Catalysed by 3-oxoacyl-[acyl-carrier protein] reductase: Rpic_0416, Rpic_0917, Rpic_1138, Rpic_2383, Rpic_2567, Rpic_3842, Rpic_4773, Rpic_4824.
(8) 3-Hydroxypimeloyl-[acp] methyl ester => Enoylpimeloyl-[acp] methyl ester. 3-Hydroxypimeloyl-[acp] methyl ester <=> Enoylpimeloyl-[acp] methyl ester + H2O (R10121, EC 4.2.1.59). Catalysed by 3-hydroxyacyl-[acyl-carrier-protein] dehydratase: Rpic_1289.
(9) Enoylpimeloyl-[acp] methyl ester => Pimeloyl-[acyl-carrier protein] methyl ester. Enoylpimeloyl-[acp] methyl ester + NADPH + H+ <=> Pimeloyl-[acyl-carrier protein] methyl ester + NADP+ (R10122, EC 1.3.1.10). Catalysed by enoyl-[acyl-carrier protein] reductase I: Rpic_1013.
(10) Pimeloyl-[acyl-carrier protein] methyl ester => Pimeloyl-[acyl-carrier protein]. Reaction R09725. No gene is listed for this step.

Further reactions:
* 8-Amino-7-(carboxyamino)nonanoate => Dethiobiotin. 8-Amino-7-(carboxyamino)nonanoate + ATP <=> Dethiobiotin + ADP + Orthophosphate (R12934, EC 6.3.3.3). Catalysed by dethiobiotin synthetase: Rpic_1373.
* Biotin => Biotinyl-5'-AMP. ATP + Biotin <=> Diphosphate + Biotinyl-5'-AMP (R01074, EC 6.3.4.15). Catalysed by BirA family transcriptional regulator, biotin operon repressor / biotin---[acetyl-CoA-carboxylase] ligase: Rpic_0167.
* Biotinyl-5'-AMP => Holo-[carboxylase]. Biotinyl-5'-AMP + Apo-[carboxylase] <=> AMP + Holo-[carboxylase] (R05145, EC 6.3.4.15). Catalysed by BirA family transcriptional regulator, biotin operon repressor / biotin---[acetyl-CoA-carboxylase] ligase: Rpic_0167.

Modules complete in this genome:
* Biotin biosynthesis, pimeloyl-ACP/CoA => biotin (M00123)
